Oxidative Phosphorylation in an organism or community that the file does not name
Subsystem of iHQW-TK_v2 (1) (AlCenme1/SM-GSMM-H.walsbyi), a genome-scale metabolic model of an organism or community that the file does not name. It holds 23 reactions and 18 genes.
The model file names no subsystems; reactions are grouped by the subsystem or pathway that their identifiers have in BiGG, VMH, KEGG or MetaCyc, so a group may be only a fragment of its pathway.

1. Glycerol-3-phosphate dehydrogenase (ubiquinone-8) [BLOQUEADA - sin evidencia genomica de biosintesis de ubiquinona en H. walsbyi; ver menaquinona MK-8, Nelson-Sathi et al. 2012 PNAS], EC 1.1.1.1
   Glycerol 3-phosphate + Ubiquinone-8 → Dihydroxyacetone phosphate + Ubiquinol-8  (cytosol)
   Genes: glpA1 or (glpA1 and glpB) or (glpA1 and glpC) or (glpB and glpC) or (glpA1 and glpB and glpC) Closed in the default model.

2. Glycerol-3-phosphate dehydrogenase (demethylmenaquinone-8) [BLOQUEADA - sin evidencia genomica de biosintesis de ubiquinona/demetilmenaquinona en H. walsbyi], EC 1.1.99.5, 1.1.1.1
   2-Demethylmenaquinone 8 + Glycerol 3-phosphate → 2-Demethylmenaquinol 8 + Dihydroxyacetone phosphate  (cytosol)
   Genes: glpA1 or (glpA1 and glpB) or (glpA1 and glpC) or (glpB and glpC) or (glpA1 and glpB and glpC) Closed in the default model.

3. Glucose dehydrogenase (ubiquinone-8 as acceptor) (periplasm), EC 1.1.1.1
   D-Glucose [periplasm] + H2O [periplasm] + Ubiquinone-8 [cytosol] → D-Gluconate [periplasm] + H+ [periplasm] + Ubiquinol-8 [cytosol]
   Genes: unknown_gene

4. D-lactate dehydrogenase, EC 1.1.1.1
   D-Lactate + Ubiquinone-8 → Pyruvate + Ubiquinol-8  (cytosol)
   Genes: unknown_gene

5. NADH dehydrogenase (ubiquinone-8 & 3 protons) (periplasm), EC 1.6.5.3, 1.1.1.1
   4 H+ [cytosol] + NADH [cytosol] + Ubiquinone-8 [cytosol] → 3 H+ [periplasm] + NAD+ [cytosol] + Ubiquinol-8 [cytosol]
   Genes: mrpD1 or (mrpD1 and nuoCD)

6. NADH dehydrogenase (demethylmenaquinone-8 & 3 protons) (periplasm), EC 1.6.5.3, 1.1.1.1
   2-Demethylmenaquinone 8 [cytosol] + 4 H+ [cytosol] + NADH [cytosol] → 2-Demethylmenaquinol 8 [cytosol] + 3 H+ [periplasm] + NAD+ [cytosol]
   Genes: mrpD1 or (mrpD1 and nuoCD)

7. NADH dehydrogenase (demethylmenaquinone-8 & 0 protons), EC 1.1.1.1
   2-Demethylmenaquinone 8 + H+ + NADH → 2-Demethylmenaquinol 8 + NAD+  (cytosol)
   Genes: mrpD1

8. NADPH Quinone Reductase (Ubiquinone-8), EC 1.1.1.1
   H+ + NADPH + Ubiquinone-8 → NADP+ + Ubiquinol-8  (cytosol)
   Genes: qor2

9. Polyphosphate kinase, EC 2.7.1.1
   ATP + Phosphate → ADP + Diphosphate  (cytosol)
   Genes: ppk

10. Polyphosphate kinase, EC 2.7.1.1
   ATP + Diphosphate → ADP + Inorganic triphosphate  (cytosol)
   Genes: ppk

11. Succinate dehyrdogenase
   FADH2 + Ubiquinone-8 → FAD + Ubiquinol-8  (cytosol)
   Genes: sdhA1

12. Succinate dehydrogenase (irreversible), EC 1.1.1.1
   Ubiquinone-8 + Succinate → Fumarate + Ubiquinol-8  (cytosol)
   Genes: sdhA1

13. Thioredoxin reductase (NADPH), EC 1.6.4.5, 1.1.1.1
   H+ + NADPH + Oxidized thioredoxin → NADP+ + Reduced thioredoxin  (cytosol)
   Genes: trxA1 or trxA5 or trxB1 or trxB2 or trxB3 or (trxA3 and trxB2) or (trxA5 and trxB2)

14. Crotonobetainyl-CoA: carnitine CoA transferase, EC 2.8.3.21, 2.1.1.1
   L-Carnitine + Crotonobetainyl-CoA ⇌ L-Carnitinyl-CoA + Crotonobetaine  (cytosol)

15. Carnityl-CoA dehydratse, EC 4.2.1.149
   L-Carnitinyl-CoA ⇌ Crotonobetainyl-CoA + H2O  (cytosol)

16. Ubiquinol   cytochrome c reductase, EC 1.1.1.1
   2 Ferricytochrome c C42H52FeN8O6S2 [cytosol] + 2 H+ [cytosol] + Ubiquinol-8 [cytosol] → 2 Ferrocytochrome c C42H53FeN8O6S2 [cytosol] + 2 H+ [periplasm] + Ubiquinone-8 [cytosol]

17. CYO1b
   2 Ferrocytochrome c C42H53FeN8O6S2 + 0.5 O2 → 2 Ferricytochrome c C42H52FeN8O6S2 + H2O  (cytosol)
   Genes: coxA and ctaB

18. Cytochrome c oxidase aa3  2 protons1 electron    periplasm, EC 1.1.3.1
   2 Ferrocytochrome c C42H53FeN8O6S2 [cytosol] + 2 H+ [cytosol] + 0.5 O2 [cytosol] → 2 Ferricytochrome c C42H52FeN8O6S2 [cytosol] + H2O [cytosol] + 2 H+ [periplasm]
   Genes: coxA and coxC

19. Glycerol-3-phosphate dehydrogenase (menaquinone-8), EC 1.1.1.1
   Glycerol 3-phosphate + Menaquinone 8 → Dihydroxyacetone phosphate + Menaquinol 8  (cytosol)
   Genes: glpA1 or (glpA1 and glpB) or (glpA1 and glpC) or (glpB and glpC) or (glpA1 and glpB and glpC)

20. Quinol monooxygenase (menaquinol 8)
   Menaquinol 8 + 2 O2 → 2 H+ + Menaquinone 8 + 2 Superoxide anion  (cytosol)

21. NADH dehydrogenase (menaquinone-8 & 0 protons), EC 1.1.1.1
   H+ + Menaquinone 8 + NADH → Menaquinol 8 + NAD+  (cytosol)
   Genes: mrpD1

22. Trithionate Reductase, EC 1.1.1.1
   Menaquinol 8 [cytosol] + Trithionate [periplasm] → 4 H+ [cytosol] + Menaquinone 8 [cytosol] + Sulfite [periplasm] + Thiosulfate [periplasm]

23. NADH dehydrogenase (menaquinone-8 & 3 protons) (periplasm), EC 1.6.5.3, 1.1.1.1
   4 H+ [cytosol] + Menaquinone 8 [cytosol] + NADH [cytosol] → 3 H+ [periplasm] + Menaquinol 8 [cytosol] + NAD+ [cytosol]
   Genes: mrpD1 or (mrpD1 and nuoCD)

Genes: coxA, ctaB, coxC, glpA1, glpB, glpC, unknown_gene, mrpD1, nuoCD, qor2, ppk, sdhA1, trxA1, trxA5, trxB1, trxB2, trxB3, trxA3